747.973 (emmamglass/Bacterial_Pathogens_GENRE_Database): genome-scale metabolic model of Pasteurella multocida
File 747.973.sbml in the GitHub repository emmamglass/Bacterial_Pathogens_GENRE_Database.

The model has 1180 reactions, 1198 metabolites and 900 genes. Metabolites by compartment: cytosol 1160, extracellular 38.
The model file names no subsystems; reactions are grouped by the subsystem or pathway that their identifiers have in BiGG, VMH, KEGG or MetaCyc, so a group may be only a fragment of its pathway.

Subsystems (reactions, genes):
- Reactions with no subsystem: 122, 128
- Purine metabolism: 89, 99
- Pyrimidine metabolism: 77, 73
- Fatty acid biosynthesis: 43, 22
- Exchange and demand reactions: 39, 0
- Transport: 34, 0
- Ubiquinone and other terpenoid-quinone biosynthesis: 31, 33
- Arginine and proline metabolism: 29, 24
- Cysteine and methionine metabolism: 28, 22
- Glycolysis / Gluconeogenesis: 25, 35
- Amino sugar and nucleotide sugar metabolism: 24, 24
- Lipopolysaccharide biosynthesis: 21, 26
- Glycine, serine and threonine metabolism: 20, 23
- Porphyrin and chlorophyll metabolism: 20, 26
- Folate biosynthesis: 20, 17
- Aminoacyl-tRNA biosynthesis: 19, 30
- Metabolism of xenobiotics by cytochrome P450: 19, 3
- Phenylalanine, tyrosine and tryptophan biosynthesis: 19, 23
- Glycerophospholipid metabolism: 18, 18
- Starch and sucrose metabolism: 18, 22
- Nicotinate and nicotinamide metabolism: 18, 21
- Pentose phosphate pathway: 17, 28
- Valine, leucine and isoleucine biosynthesis: 17, 12
- Alanine, aspartate and glutamate metabolism: 16, 17
- One carbon pool by folate: 15, 12
- Vitamin B6 metabolism: 15, 6
- Fructose and mannose metabolism: 13, 23
- Valine, leucine and isoleucine degradation: 12, 3
- Histidine metabolism: 12, 12
- Pantothenate and CoA biosynthesis: 12, 13
- Citrate cycle (TCA cycle): 12, 17
- Selenocompound metabolism: 11, 21
- Galactose metabolism: 11, 10
- Pyruvate metabolism: 11, 17
- Terpenoid backbone biosynthesis: 11, 10
- Pentose and glucuronate interconversions: 10, 9
- Riboflavin metabolism: 10, 13
- Methane metabolism: 10, 15
- Lysine biosynthesis: 10, 13
- Glyoxylate and dicarboxylate metabolism: 10, 16
- Drug metabolism - other enzymes: 9, 9
- Thiamine metabolism: 9, 10
- Phenylalanine metabolism: 8, 12
- Propanoate metabolism: 8, 10
- Tryptophan metabolism: 8, 8
- Fatty acid elongation: 8, 2
- Biotin metabolism: 7, 10
- Peptidoglycan biosynthesis: 7, 16
- Sulfur metabolism: 7, 12
- Glutathione metabolism: 6, 10
- Glycerolipid metabolism: 6, 9
- Glucosinolate biosynthesis: 6, 1
- Inositol phosphate metabolism: 5, 2
- Aminobenzoate degradation: 5, 7
- Nitrogen metabolism: 4, 15
- Nitrotoluene degradation: 4, 6
- Chlorocyclohexane and chlorobenzene degradation: 4, 1
- Chloroalkane and chloroalkene degradation: 4, 2
- Lipoic acid metabolism: 4, 2
- Lysine degradation: 4, 5
- Limonene and pinene degradation: 4, 2
- D-Glutamine and D-glutamate metabolism: 3, 4
- Streptomycin biosynthesis: 3, 6
- Biosynthesis of ansamycins: 3, 2
- Phenylpropanoid biosynthesis: 3, 3
- Fatty Acid Degradation: 3, 3
- Ascorbate and aldarate metabolism: 3, 4
- Biosynthesis of 12-, 14- and 16-membered macrolides: 3, 1
- Tyrosine metabolism: 3, 2
- Benzoate degradation: 3, 2
- Ether lipid metabolism: 2, 1
- alpha-Linolenic acid metabolism: 2, 1
- molybdenum cofactor biosynthesis: 2, 7
- Carbon fixation in photosynthetic organisms: 2, 3
- D-Alanine metabolism: 2, 3
- Synthesis and degradation of ketone bodies: 2, 2
- Taurine and hypotaurine metabolism: 2, 2
- Cyanoamino acid metabolism: 2, 2
- beta-Alanine metabolism: 2, 2
- Toluene degradation: 2, 2
- Butanoate metabolism: 2, 3
- Naphthalene degradation: 2, 1
- Arachidonic acid metabolism: 1, 1
- Linoleic acid metabolism: 1, 1
- glycerol degradation V: 1, 2
- pyruvate fermentation to acetate and lactate I: 1, 4
- Drug metabolism - cytochrome P450: 1, 3
- base-degraded thiamine salvage: 1, 1
- Biosynthesis of unsaturated fatty acids: 1, 2
- Carotenoid biosynthesis: 1, 2
- C5-Branched dibasic acid metabolism: 1, 2
- Kdo transfer to lipid IVA III (Chlamydia): 1, 3
- cyanate degradation: 1, 3
- superpathway of seleno-compound metabolism: 1, 2
- unsaturated, even numbered fatty acid beta-oxidation: 1, 1
- superpathway of (Kdo)2-lipid A biosynthesis: 1, 1
- Sphingolipid metabolism: 1, 3
- Steroid hormone biosynthesis: 1, 3
- Caprolactam degradation: 1, 3
- superpathway of cytosolic glycolysis (plants), pyruvate dehydrogenase and TCA cycle: 1, 3
- N-Glycan biosynthesis: 1, 3
- enterobacterial common antigen biosynthesis: 1, 3
- Butirosin and neomycin biosynthesis: 1, 2
- Styrene degradation: 1, 1
- ribose phosphorylation: 1, 1
- trehalose degradation I (low osmolarity): 1, 1
- Zeatin biosynthesis: 1, 1
- Biosynthesis of type II polyketide backbone: 1, 1
- superpathway of fatty acid biosynthesis II (plant): 1, 0
- superpathway of fatty acid biosynthesis initiation (E. coli): 1, 0
- lovastatin biosynthesis: 1, 0
- L-lysine biosynthesis I: 1, 0
- superpathway of coenzyme A biosynthesis III (mammals): 1, 0
- iron reduction and absorption: 1, 0
- indolmycin biosynthesis: 1, 0
- histamine degradation: 1, 0

Biomass reaction Biomass Reaction: 0.4 Protein biosynthesis + 0.15 RNA transcription + 0.05 DNA replication + 0.05 Lipid + 0.2 Cofactor Pool + 20 H2O + 20 ATP => Biomass + 20 ADP + 20 Phosphate